One subsystem of nies144 (asaldivar93/haematococcus_lacustris), a genome-scale metabolic model of an organism or community that the file does not name: 19 reactions and 3 genes.

1. long-chain-fatty-acid-[acyl-carrier-protein] ligase (18:1(9Z))
   acyl carrier protein + ATP + octadecenoate (18:1(9Z)) → AMP + H+ + cis-octadec-9-enoyl-[acyl-carrier protein] ((9Z)-n-C18:1) + Diphosphate  (chloroplast)

2. long-chain-fatty-acid-[acyl-carrier-protein] ligase (14:0), EC 6.2.1.20
   acyl carrier protein + ATP + tetradecanoate (n-C14:0) → AMP + H+ + Myristoyl-ACP (n-C14:0ACP) + Diphosphate  (chloroplast)

3. long-chain-fatty-acid-[acyl-carrier-protein] ligase (16:0), EC 6.2.1.20
   acyl carrier protein + ATP + Hexadecanoate (n-C16:0) → AMP + H+ + Palmitoyl-ACP (n-C16:0ACP) + Diphosphate  (chloroplast)

4. long-chain-fatty-acid-[acyl-carrier-protein] ligase (16:1(9Z))
   acyl carrier protein + ATP + Hexadecenoate (16:1(9Z)) → AMP + H+ + cis-hexadec-9-enoyl-[acyl-carrier protein] ((9Z)-n-C16:1) + Diphosphate  (chloroplast)

5. long-chain-fatty-acid-[acyl-carrier-protein] ligase (18:1(11Z))
   acyl carrier protein + ATP + octadecenoate (18:1(11Z)) → AMP + H+ + cis-octadec-11-enoyl-[acyl-carrier protein] ((11Z)-n-C18:1) + Diphosphate  (chloroplast)

6. long-chain-fatty-acid-[acyl-carrier-protein] ligase (18:0), EC 6.2.1.20
   acyl carrier protein + ATP + octadecanoate (n-C18:0) → AMP + H+ + Octadecanoyl-ACP (n-C18:0ACP) + Diphosphate  (chloroplast)

7. Decanoyl-CoA:(acceptor) 2,3-oxidoreductase, EC 1.3.99.3
   Decanoyl-CoA (n-C10:0CoA) + FAD → trans-Dec-2-enoyl-CoA + FADH2  (glyoxysome)
   Genes: GFH29613.1 or GFH29613.1 or GFH29613.1 or GFH06166.1

8. Lauroyl-CoA:(acceptor) 2,3-oxidoreductase, EC 1.3.3.6, 1.3.8.7, 1.3.8.8
   Dodecanoyl-CoA (n-C12:0CoA) + FAD → trans-Dodec-2-enoyl-CoA + FADH2  (glyoxysome)
   Genes: GFH29613.1 or GFH29613.1 or GFH29613.1 or GFH06166.1

9. Tetradecanoyl-CoA:(acceptor) 2,3-oxidoreductase, EC 1.3.3.6, 1.3.8.7, 1.3.8.8
   FAD + Tetradecanoyl-CoA (n-C14:0CoA) → FADH2 + trans-Tetradec-2-enoyl-CoA  (glyoxysome)
   Genes: GFH29613.1 or GFH29613.1 or GFH29613.1 or GFH06166.1

10. Palmitoyl-CoA:oxygen 2-oxidoreductase, EC 1.3.3.6, 1.3.8.7, 1.3.8.8
   FAD + Palmitoyl-CoA (n-C16:0CoA) → FADH2 + trans-Hexadec-2-enoyl-CoA  (glyoxysome)
   Genes: GFH29613.1 or GFH29613.1 or GFH29613.1 or GFH06166.1

11. Butanoyl-CoA:oxygen 2-oxidoreductase, EC 1.3.3.6, 1.3.8.1, 1.3.8.7
   Butanoyl-CoA + FAD → Crotonoyl-CoA + FADH2  (glyoxysome)
   Genes: GFH29613.1 or GFH29613.1 or GFH29613.1 or GFH06166.1

12. Hexanoyl-CoA:(acceptor) 2,3-oxidoreductase, EC 1.3.99.3
   FAD + Hexanoyl-CoA (n-C6:0CoA) → FADH2 + trans-Hex-2-enoyl-CoA  (glyoxysome)
   Genes: GFH29613.1 or GFH29613.1 or GFH29613.1 or GFH06166.1

13. Octanoyl-CoA:oxygen 2-oxidoreductase, EC 1.3.3.6, 1.3.8.7, 1.3.8.8
   FAD + Octanoyl-CoA (n-C8:0CoA) → FADH2 + trans-Oct-2-enoyl-CoA  (glyoxysome)
   Genes: GFH29613.1 or GFH29613.1 or GFH29613.1 or GFH06166.1

14. Coniferonic acid:CoA ligase (AMP-forming)
   ATP + coniferonic acid (18:4(5Z,9Z,12Z,15Z)) + CoA → AMP + coniferonyl-coa + H+ + Diphosphate  (cytoplasm)
   Genes: GFH21073.1 or GFH21073.1 or GFH21073.1

15. Palmitate:CoA ligase (AMP-forming), EC 6.2.1.3
   ATP + CoA + Hexadecanoate (n-C16:0) → AMP + Palmitoyl-CoA (n-C16:0CoA) + Diphosphate  (cytoplasm)
   Genes: GFH21073.1 or GFH21073.1 or GFH21073.1

16. Linoleic acid:CoA ligase (AMP-forming), EC 6.2.1.3
   ATP + CoA + linoleic acid (all cis C18:2) n-6 → AMP + linoleic coenzyme A + Diphosphate  (cytoplasm)
   Genes: GFH21073.1 or GFH21073.1 or GFH21073.1

17. alpha-Linolenic acid:CoA ligase (AMP-forming), EC 6.2.1.3
   ATP + CoA + alpha-Linolenic acid, C18:3, n-3 → AMP + alpha-Linolenoyl-CoA + Diphosphate  (cytoplasm)
   Genes: GFH21073.1 or GFH21073.1 or GFH21073.1

18. gamma-Linolenic acid:CoA ligase (AMP-forming)
   ATP + CoA + gamma-linolenic acid → AMP + gamma-linolenoyl-CoA + Diphosphate  (cytoplasm)
   Genes: GFH21073.1 or GFH21073.1 or GFH21073.1

19. Pinolenic acid:CoA ligase (AMP-forming)
   ATP + CoA + pinolenic acid (18:3(5Z,9Z,12Z)) → AMP + pinolenyl-coa + Diphosphate  (cytoplasm)
   Genes: GFH21073.1 or GFH21073.1 or GFH21073.1

Genes: GFH29613.1, GFH06166.1, GFH21073.1

Subsystem: G_Fatty acid metabolism